One subsystem of 174.80 (emmamglass/PATHGENN), a genome-scale metabolic model of Leptospira borgpetersenii: 8 reactions and 11 genes.
The model file names no subsystems; reactions are grouped by the subsystem or pathway that their identifiers have in BiGG, VMH, KEGG or MetaCyc, so a group may be only a fragment of its pathway.
Identifiers like lbj:LBJ_0925 are KEGG genes, often of other species, which seem to stand in for this genome's matching genes.

1. 5-Formyltetrahydrofolate Cyclo-Ligase, EC 6.3.3.2
   5-Formyltetrahydrofolate + ATP → 5-10-Methenyltetrahydrofolate + ADP + Phosphate  (cytosol)
   Genes: lbj:LBJ_0925

2. Methenyltetrahydrofolate Cyclohydrolase, EC 3.5.4.9
   H+ + 10-Formyltetrahydrofolate ⇌ H2O + 5-10-Methenyltetrahydrofolate  (cytosol)
   Genes: lbj:LBJ_1651

3. Methylenetetrahydrofolate Dehydrogenase (Nadp+), EC 1.5.1.5
   NADPH + 5-10-Methenyltetrahydrofolate ⇌ NADP + 5-10-Methylenetetrahydrofolate  (cytosol)
   Genes: lbj:LBJ_1651

4. 5-Methyltetrahydrofolate:Nad+ Oxidoreductase, EC 1.5.1.20
   NADH + H+ + 5-10-Methylenetetrahydrofolate ⇌ 5-Methyltetrahydrofolate + NAD  (cytosol)
   Genes: lbj:LBJ_4004 or bbar:RHAL1_02630

5. 5,10-methylenetetrahydrofolate reductase (FADH)-(NADP), EC 1.5.1.20
   NADPH + H+ + 5-10-Methylenetetrahydrofolate ⇌ NADP + 5-Methyltetrahydrofolate  (cytosol)
   Genes: lbj:LBJ_4004 or bbar:RHAL1_02630

6. N2-Formyl-N1-(5-phospho-D-ribosyl)glycinamide formyltransferase, EC 2.1.2.2
   2 H+ + Tetrahydrofolate + N-Formyl-GAR ⇌ GAR + H2O + 5-10-Methenyltetrahydrofolate  (cytosol)
   Genes: lbj:LBJ_2952 or lbj:LBJ_1330

7. 10-Formyltetrahydrofolate:L-methionyl-tRNA N-formyltransferase, EC 2.1.2.9
   L-Methionyl-tRNA + 10-Formyltetrahydrofolate ⇌ N-Formylmethionyl-tRNA + H+ + Tetrahydrofolate  (cytosol)
   Genes: lbj:LBJ_1439 or thef:E1B22_08265 or plu:plu4830 or lil:LA_1596

8. RXN-6321, EC 2.1.2.10
   H+ + 5-Formyltetrahydrofolate → H2O + 5-10-Methenyltetrahydrofolate  (cytosol)
   Genes: lbl:LBL_0340

Subsystem: One carbon pool by folate